Aminosugar metabolism in Bacillus subtilis subsp subtilis str SMY
Subsystem of AGORA2 Bacillus subtilis subsp subtilis str SMY, a genome-scale metabolic model of Bacillus subtilis subsp subtilis str SMY, version 2.01. It holds 11 reactions and 12 genes.

1. N-Acetylglucosamine-6-Phosphate Deacetylase (AGDC), EC 3.5.1.25
   N-acetyl-D-glucosamine 6-phosphate(2-) + Water => Acetate + D-Glucosamine 6-phosphate  (cytosol)
   Genes: SMY_RS19040
   Rhea 22939; KEGG R02059; MetaNetX MNXR95528

2. Glucosamine-6-Phosphate Deaminase (G6PDA), EC 3.5.99.6
   D-Glucosamine 6-phosphate + Water => D-Fructose 6-phosphate + Ammonium  (cytosol)
   Genes: SMY_RS01445 or SMY_RS19045
   Rhea 12175; KEGG R00765; MetaNetX MNXR99905

3. Glutamine-Fructose-6-Phosphate Transaminase (GF6PTA), EC 2.6.1.16
   D-Fructose 6-phosphate + L-glutamine => D-Glucosamine 6-phosphate + L-glutamate  (cytosol)
   Genes: 535024.3.3383.peg
   MetaNetX MNXR100107

4. Hexosaminidase (AHEXASE3), EC 3.2.1.52
   N,N-diacetylchitobiose + Water <=> 2 N-acetyl-D-glucosamine  (cytosol)
   Genes: SMY_RS01070
   MetaNetX MNXR5635

5. CDPglucose 4,6-hydro-lyase (CDPGHL), EC 4.2.1.45
   CDPglucose => CDP-4-dehydro-6-deoxy-D-glucose + Water  (cytosol)
   Genes: SMY_RS04155
   MetaNetX MNXR15051

6. UDP-N-Acetylglucosamine Diphosphorylase (UAGDP), EC 2.7.7.23
   N-Acetyl-D-glucosamine 1-phosphate + proton + UTP => Diphosphate + UDP-N-acetyl-alpha-D-glucosamine(2-)  (cytosol)
   Genes: 535024.3.51_5_4.peg
   MetaNetX MNXR105033

7. UDP-N-acetylglucosamine 2-epimerase (UAG2E), EC 5.1.3.14
   UDP-N-acetyl-alpha-D-glucosamine(2-) <=> UDP-N-acetyl-D-mannosamine  (cytosol)
   Genes: SMY_RS19370
   MetaNetX MNXR55976

8. beta-1,4-N-acetylmannosaminyltransferase (UACMAMAT), EC 2.4.1.187
   UDP-N-acetyl-D-mannosamine + Undecaprenyl diphospho N-acetyl-glucosamine <=> N-Acetyl-beta-D-mannosaminyl-1,4-N-acetyl-D- glucosaminyldiphosphoundecaprenol + proton + UDP  (cytosol)
   Genes: SMY_RS19425
   MetaNetX MNXR71097

9. UDP-N-acetyl-D-glucosamine 2-epimerase (Hydrolysis) (UAG2EMA), EC 3.2.1.183, 5.1.3.14, 5.1.3.7
   Water + UDP-N-acetyl-alpha-D-glucosamine(2-) <=> N-acetyl-D-mannosamine + proton + UDP  (cytosol)
   Genes: SMY_RS19370
   KEGG R00414; MetaNetX MNXR105025

10. UDP-N-Acetylglucosamine 4-Epimerase (UAG4E), EC 5.1.3.7
   UDP-N-acetyl-alpha-D-glucosamine(2-) <=> UDP-N-acetyl-D-galactosamine(2-)  (cytosol)
   Genes: SMY_RS21045
   MetaNetX MNXR55978

11. UDP-N-acetylglucosamine 1-carboxyvinyltransferase (EC 2.5.1.7) (UAGCVT_r)
   Phosphoenolpyruvate + UDP-N-acetyl-alpha-D-glucosamine(2-) <=> hydrogenphosphate + UDP-N-acetyl-3-O-(1-carboxyvinyl)-D-glucosamine  (cytosol)
   Genes: SMY_RS20135 or SMY_RS19960
   MetaNetX MNXR55980

Genes: SMY_RS19040, SMY_RS01070, SMY_RS04155, SMY_RS01445, SMY_RS19045, 535024.3.3383.peg, SMY_RS19425, SMY_RS19370, SMY_RS21045, SMY_RS20135, SMY_RS19960, 535024.3.51_5_4.peg